Model Exported from COBRA Toolbox (emilpaulitz/PCM): Starch and sucrose metabolism
Organism: an organism or community that the file does not name
24 reactions and 34 genes.

reaction | equation | compartment | EC | gene rule | PMID
Phosphoglucomutase | beta-D-glucose 6-phosphate <-> Glucose 1-phosphate | chloroplast | 5.4.2.2 | ATShahdara_5G50650 | -
alpha-D-glucose 1,6-phosphomutase | 2 H+, proton + Glucose 1-phosphate <-> D-Glucose 6-phosphate | chloroplast | 5.4.2.2 | ATShahdara_5G50650 | -
D-glucose-6-phosphate aldose-ketose-isomerase | D-Glucose 6-phosphate <-> D-Fructose 6-phosphate | chloroplast | 5.3.1.9 | ATShahdara_4G31530 | -
UDP-glucose:D-fructose-6-phosphate 2-alpha-D-glucosyltransferase | UDP-Glucose + D-Fructose 6-phosphate -> Uridine diphosphate + H+, proton + Sucrose 6'-phosphate | chloroplast | 2.4.1.14 | Potri.018G124700 or Potri.018G025100 or Potri.006G064300 or Potri.017G057800 or Potri.013G095500 or Potri.001G317600 | -
UDP-glucose:D-fructose 2-alpha-D-glucosyltransferase | UDP-Glucose + D-Fructose <-> Uridine diphosphate + H+, proton + Sucrose | chloroplast | 2.4.1.13 | At5g49190 | -
UDPG pyrophosphorylase | Uridine triphosphate + H+, proton + Glucose 1-phosphate <-> Diphosphate, Pyrophosphate + UDP-Glucose | chloroplast | 2.7.7.9 | ATShahdara_3G51700 | -
UDP-glucose:glycogen 4-alpha-D-glucosyltransferase | UDP-Glucose + Starch, X+1 glucose units -> Uridine diphosphate + H+, proton + Starch, X+2 glucose units | chloroplast | 2.4.1.242 | ATShahdara_1G39350 | -
G1P adenylyltransferase | Adenosine 5-triphosphate + H+, proton + Glucose 1-phosphate -> Diphosphate, Pyrophosphate + ADP-Glucose | chloroplast | 2.7.7.27 | (ATShahdara_1G14430 and At1g27680) or (ATShahdara_1G14430 and ATShahdara_2G20910) or (ATShahdara_1G14430 and ATShahdara_2G20910) or (ATShahdara_1G14430 and ATShahdara_5G26830) or (At1g27680 and ATShahdara_5G47300) or (ATShahdara_2G20910 and ATShahdara_5G47300) or (ATShahdara_2G20910 and ATShahdara_5G47300) or (ATShahdara_5G26830 and ATShahdara_5G47300) | -
starch synthase | H2O, water + ADP-Glucose -> Adenosine 5-diphosphate + H+, proton + Starch, X+1 glucose units | chloroplast | 2.4.1.21 | ATShahdara_3G10200 or ATShahdara_4G25390 or ATShahdara_5G31070 | -
ATP:D-fructose 6-phosphotransferase | Adenosine 5-triphosphate + H+, proton + D-Fructose -> Adenosine 5-diphosphate + D-Fructose 6-phosphate | chloroplast | 2.7.1.1, 2.7.1.4 | At1g66430 | -
starch synthase | ADP-Glucose + Starch, X+1 glucose units -> Adenosine 5-diphosphate + H+, proton + Starch, X+2 glucose units | chloroplast | 2.4.1.21 | ATShahdara_3G10200 or ATShahdara_4G25390 or ATShahdara_5G31070 | -
starch synthase | ADP-Glucose + Starch, X+2 glucose units -> Adenosine 5-diphosphate + H+, proton + Starch, X+3 glucose units | chloroplast | 2.4.1.21 | ATShahdara_3G10200 or ATShahdara_4G25390 or ATShahdara_5G31070 | -
amylase | H2O, water + Starch, X+3 glucose units -> Maltose + Starch, X+1 glucose units | chloroplast | 3.2.1.1, 3.2.1.2 | (ATShahdara_1G62370 and At2g32290) or (ATShahdara_1G62370 and ATShahdara_3G33180) or (ATShahdara_1G62370 and ATShahdara_4G10560) or (ATShahdara_1G62370 and At4g15210) or (ATShahdara_1G62370 and At4g17090) or (ATShahdara_1G62370 and At5g18670) | -
disproportionating enzyme | Maltose + Starch, X+1 glucose units -> Glucose + Starch, X+2 glucose units | chloroplast | 2.4.1.25 | ATShahdara_5G63350 | -
disproportionating enzyme | Maltose + Starch, X+2 glucose units -> Glucose + Starch, X+3 glucose units | chloroplast | 2.4.1.25 | ATShahdara_5G63350 | -
disproportionating enzyme | 2 Starch, X+3 glucose units -> Glucose + Starch, X+5 glucose units | chloroplast | 2.4.1.25 | ATShahdara_5G63350 | -
amylase | H2O, water + Starch, X+5 glucose units -> Maltose + Starch, X+3 glucose units | chloroplast | 3.2.1.1, 3.2.1.2 | (ATShahdara_1G62370 and At2g32290) or (ATShahdara_1G62370 and ATShahdara_3G33180) or (ATShahdara_1G62370 and ATShahdara_4G10560) or (ATShahdara_1G62370 and At4g15210) or (ATShahdara_1G62370 and At4g17090) or (ATShahdara_1G62370 and At5g18670) | -
1,4-alpha-D-Glucan:orthophosphate alpha-D-glucosyltransferase | Orthophosphate + Starch, X+3 glucose units <-> Glucose 1-phosphate + Starch, X+2 glucose units | chloroplast | 3.2.1.1, 2.4.1.1 | ATShahdara_1G62370 | -
(starch) phosphorylase | Orthophosphate + Starch, X+2 glucose units -> Glucose 1-phosphate + Starch, X+1 glucose units | chloroplast | 3.2.1.1, 2.4.1.1 | ATShahdara_1G62370 and At3g46970 | -
UDP-glucose:glycogen 4-alpha-D-glucosyltransferase | UDP-Glucose + Starch, X+2 glucose units -> Uridine diphosphate + H+, proton + Starch, X+3 glucose units | chloroplast | 2.4.1.242 | ATShahdara_1G39350 | -
ADP-glucose glucose-1-phosphohydrolase | H2O, water + ADP-Glucose -> Adenosine 5-monophosphate + 2 H+, proton + Glucose 1-phosphate | chloroplast | 3.6.1.21 | At4g11980 | -
sucrose glucohydrolase | H2O, water + Sucrose -> Glucose + D-Fructose | chloroplast | 3.2.1.10, 3.2.1.20, 3.2.1.26, 3.2.1.48 | - | -
sucrose-6F-phosphate phosphohydrolase | H2O, water + Sucrose 6'-phosphate -> Orthophosphate + 2 H+, proton + Sucrose | chloroplast | 3.1.3.24 | Potri.006G199800 or Potri.008G013300 or Potri.016G066100 | -
trehalose-6-phosphate phosphohydrolase | H2O, water + alpha,alpha'-Trehalose 6-phosphate -> Orthophosphate + 2 H+, proton + alpha,alpha-Trehalose | chloroplast | 3.1.3.12 | A0AAN7RLJ0 | -

Genes: ATShahdara_1G39350, ATShahdara_4G31530, ATShahdara_5G50650, ATShahdara_3G51700, ATShahdara_1G14430, At1g27680, ATShahdara_2G20910, ATShahdara_5G26830, ATShahdara_5G47300, ATShahdara_3G10200, ATShahdara_4G25390, ATShahdara_5G31070, ATShahdara_1G62370, At2g32290, ATShahdara_3G33180, ATShahdara_4G10560, At4g15210, At4g17090, At5g18670, ATShahdara_5G63350, At3g46970, At4g11980, At1g66430, A0AAN7RLJ0, At5g49190, Potri.006G199800, Potri.008G013300, Potri.016G066100, Potri.018G124700, Potri.018G025100, Potri.006G064300, Potri.017G057800, Potri.013G095500, Potri.001G317600